SRR9205971.asm1 (Gibbons-Lab/2021_microbiome_course_data): Cysteine Metabolism
Organism: an organism or community that the file does not name
15 reactions and 15 genes.
The model file names no subsystems; reactions are grouped by the subsystem or pathway that their identifiers have in BiGG, VMH, KEGG or MetaCyc, so a group may be only a fragment of its pathway.

1. 3-sulfino-alanine transaminase (irreversible), EC 2.6.1.1
   3-Sulfino-L-alanine + 2-Oxoglutarate + H+ <-> 3-Sulfinopyruvate + L-Glutamate  (cytosol)
   Genes: k141_1_124 or k141_69_12

2. Adenylyl-sulfate kinase, EC 2.7.1.25
   Adenosine 5'-phosphosulfate + ATP -> ADP + H+ + 3'-Phosphoadenylyl sulfate  (cytosol)

3. Phosphoadenylyl-sulfate reductase (thioredoxin), EC 1.8.4.8
   3'-Phosphoadenylyl sulfate + Reduced thioredoxin -> 2 H+ + Adenosine 3',5'-bisphosphate + Sulfite + Oxidized thioredoxin  (cytosol)
   Genes: k141_52_2 or k141_64_36 or k141_65_92

4. 3',5'-bisphosphate nucleotidase, EC 3.1.3.7, 3.1.3.97
   H2O + Adenosine 3',5'-bisphosphate -> AMP + Phosphate  (cytosol)
   Genes: k141_12_34

5. Sulfite reductase (NADPH2), EC 1.8.1.2
   5 H+ + 3 NADPH + Sulfite -> 3 H2O + Hydrogen sulfide + 3 NADP+  (cytosol)
   Genes: k141_12_28

6. Cysteine synthase, EC 2.5.1.47, 2.5.1.65
   O-Acetyl-L-serine + Hydrogen sulfide -> Acetate + L-Cysteine + H+  (cytosol)
   Genes: k141_1_90 or k141_64_126

7. Cysteine Desulfhydrase, EC 4.4.1.1, 4.4.1.28, 4.4.1.8
   L-Cysteine + H2O -> Hydrogen sulfide + Ammonium + Pyruvate  (cytosol)
   Genes: k141_51_8 or k141_64_126 or k141_69_12

8. Cysteine synthase, EC 2.5.1.47, 2.5.1.65
   O-Acetyl-L-serine + Hydrogen sulfide -> Acetate + L-Cysteine + H+  (cytosol)
   Genes: k141_1_90

9. Cysteine transaminase, EC 2.6.1.1, 2.6.1.3
   2-Oxoglutarate + L-Cysteine -> L-Glutamate + Mercaptopyruvate  (cytosol)
   Genes: k141_1_124 or k141_69_12

10. Alanyl aminopeptidase (cys-gly), EC 3.4.11.1, 3.4.11.2, 3.4.11.23, 3.4.13.-, 3.4.13.18
   Cys Gly + H2O -> L-Cysteine + Glycine  (cytosol)
   Genes: k141_16_13 or k141_32_84 or k141_38_110 or k141_52_8

11. ASPA2
   3-Sulfino-L-alanine + 2-Oxoglutarate + H+ -> 3-Sulfinopyruvate + L-Glutamate  (cytosol)

12. Serine O-acetyltransferase, EC 2.3.1.30
   Acetyl-CoA + L-Serine <-> O-Acetyl-L-serine + CoA  (cytosol)
   Genes: k141_33_7

13. Cysteine synthase  Thiosulfate, EC 2.5.1.47, 2.5.1.49, 4.2.99.8
   O-Acetyl-L-serine + Reduced thioredoxin + Thiosulfate -> Acetate + L-Cysteine + H+ + Sulfite + Oxidized thioredoxin  (cytosol)
   Genes: k141_1_90 or k141_64_126

14. O-acetyl-L-serine sulfhydrylase, EC 2.5.1.47
   O-Acetyl-L-serine + Thiosulfate -> Acetate + S-Sulfo-L-cysteine  (cytosol)
   Genes: k141_1_90

15. S-sulfo-L-cysteine sulfite lyase
   2 Reduced glutathione + S-Sulfo-L-cysteine -> L-Cysteine + Oxidized glutathione + H+ + Sulfite  (cytosol)

Genes: k141_1_124, k141_69_12, k141_1_90, k141_64_126, k141_16_13, k141_32_84, k141_38_110, k141_52_8, k141_12_34, k141_51_8, k141_52_2, k141_64_36, k141_65_92, k141_33_7, k141_12_28